One subsystem of AGORA2 Helicobacter pylori NQ4053, a genome-scale metabolic model of Helicobacter pylori NQ4053, version 2.01: 10 reactions and 10 genes.
Reactions are grouped by the subsystem they have in other AGORA2 strains.

reaction | equation | compartment | EC | gene rule | PMID
L-alanine dehydrogenase | L-alanine + H2O + NAD+ => H+ + NADH + Ammonium + Pyruvate | cytoplasm | 1.4.1.1 | 992027.3.1542.peg | -
Alanine Racemase | L-alanine <=> D-alanine | cytoplasm | 5.1.1.1 | 992027.3.905.peg | -
D-alanine--D-alanine ligase (EC 6.3.2.4) | 2 D-alanine + ATP => ADP + D-Alanyl-D-alanine + H+ + phosphate | cytoplasm | 6.3.2.4 | - | -
D-Amino acid dehydrogenase | D-alanine + FAD + H2O => FADH2 + Ammonium + Pyruvate | cytoplasm | 1.4.99.1 | AYS37_RS04265 | -
Argininosuccinate Lyase | N(omega)-(L-Arginino)succinate <=> L-arginine + Fumarate | cytoplasm | 4.3.2.1 | 992027.3.1175_25.peg | -
L Aspartate ammonia ligase ADP forming, irreversible | L-aspartate + ATP + Ammonium => ADP + L-asparagine + H+ + phosphate | cytoplasm | - | WP_001197124.1 | -
L-Asparagine:hydroxylamine gamma-aspartyltransferase | L-asparagine + H+ + Hydroxylamine <=> L-Aspartylhydroxamate + Ammonium | cytoplasm | - | WP_000117445.1 | -
L-Asparagine Amidohydrolase / Cyanoamino Acid Metabolism / Nitrogen Metabolism Ec:3.5.1.1 Ec:3.5.1.38 | L-asparagine + H2O => L-aspartate + Ammonium | cytoplasm | 3.5.1.38 | 992027.3.671_15.peg | -
L-aspartase | L-aspartate => Fumarate + Ammonium | cytoplasm | 4.3.1.1 | WP_001217501.1 or AYS37_RS02840 | -
Aspartate Transaminase | 2-Oxoglutarate + L-aspartate <=> L-glutamate + Oxaloacetate | cytoplasm | 2.6.1.1 | 992027.3.622.peg | -

Subsystem: Alanine and aspartate metabolism